# Metabolic pathways - Metapseudomonas lalkuanensis (part 2 of 11)
KEGG pathway plal01100
Organism: Metapseudomonas lalkuanensis (Prokaryotes > Bacteria > other Gammaproteobacteria > Metapseudomonas)
The steps and any description are KEGG's general ones. This genome's genes are matched to them by orthology.

Valine/isoleucine biosynthesis, pyruvate => valine / 2-oxobutanoate => isoleucine (module M00019, complete in this genome):
Step 2: (S)-2-Acetolactate <=> 3-Hydroxy-3-methyl-2-oxobutanoic acid (R05071, EC 1.1.1.86). Catalysed by ketol-acid reductoisomerase: ilvC (FXN65_23490).
Step 3: 3-Hydroxy-3-methyl-2-oxobutanoic acid => (R)-2,3-Dihydroxy-3-methylbutanoate. (R)-2,3-Dihydroxy-3-methylbutanoate + NADP+ <=> 3-Hydroxy-3-methyl-2-oxobutanoic acid + NADPH + H+ (R04440, EC 1.1.1.86). Catalysed by ketol-acid reductoisomerase: ilvC.
Alternative to steps 2-3: (S)-2-Acetolactate => (R)-2,3-Dihydroxy-3-methylbutanoate. (R)-2,3-Dihydroxy-3-methylbutanoate + NADP+ <=> (S)-2-Acetolactate + NADPH + H+ (R04439, EC 1.1.1.86). Catalysed by ketol-acid reductoisomerase: ilvC.
Step 4: (R)-2,3-Dihydroxy-3-methylbutanoate <=> 3-Methyl-2-oxobutanoic acid. (R)-2,3-Dihydroxy-3-methylbutanoate <=> 3-Methyl-2-oxobutanoic acid + H2O (R04441, EC 4.2.1.9). Catalysed by dihydroxy-acid dehydratase: ilvD (FXN65_01195).
Step 5: 3-Methyl-2-oxobutanoic acid <=> L-Valine. L-Valine + 2-Oxoglutarate <=> 3-Methyl-2-oxobutanoic acid + L-Glutamate (R01214, EC 2.6.1.42). Catalysed by branched-chain amino acid aminotransferase: FXN65_25665.
Step 6: New starting compound: 2-Oxobutanoate <=> (S)-2-Aceto-2-hydroxybutanoate. Pyruvate + 2-Oxobutanoate <=> (S)-2-Aceto-2-hydroxybutanoate + CO2 (R08648, EC 2.2.1.6). Catalysed by acetolactate synthase I/II/III large subunit: FXN65_16010, FXN65_23505; acetolactate synthase I/III small subunit: ilvN.
Step 7: (S)-2-Aceto-2-hydroxybutanoate <=> (R)-3-Hydroxy-3-methyl-2-oxopentanoate (R05069, EC 1.1.1.86). Catalysed by ketol-acid reductoisomerase: ilvC.
Step 8: (R)-3-Hydroxy-3-methyl-2-oxopentanoate => (R)-2,3-Dihydroxy-3-methylpentanoate. (R)-2,3-Dihydroxy-3-methylpentanoate + NADP+ <=> (R)-3-Hydroxy-3-methyl-2-oxopentanoate + NADPH + H+ (R05068, EC 1.1.1.86). Catalysed by ketol-acid reductoisomerase: ilvC.
Step 9: (R)-2,3-Dihydroxy-3-methylpentanoate <=> (S)-3-Methyl-2-oxopentanoic acid. (R)-2,3-Dihydroxy-3-methylpentanoate <=> (S)-3-Methyl-2-oxopentanoic acid + H2O (R05070, EC 4.2.1.9). Catalysed by dihydroxy-acid dehydratase: ilvD.
Step 10: (S)-3-Methyl-2-oxopentanoic acid <=> L-Isoleucine. L-Isoleucine + 2-Oxoglutarate <=> (S)-3-Methyl-2-oxopentanoic acid + L-Glutamate (R02199, EC 2.6.1.42). Catalysed by branched-chain amino acid aminotransferase: FXN65_25665.

Heme biosynthesis, plants and bacteria, glutamate => heme (module M00121, complete in this genome):
Step 1: L-Glutamate <=> L-Glutamyl-tRNA(Glu). tRNA(Glu) + L-Glutamate + ATP <=> L-Glutamyl-tRNA(Glu) + Diphosphate + AMP (R05578, EC 6.1.1.17). Catalysed by glutamyl-tRNA synthetase: FXN65_09210.
Step 2: L-Glutamyl-tRNA(Glu) <=> (S)-4-Amino-5-oxopentanoate. L-Glutamyl-tRNA(Glu) + NADPH + H+ <=> (S)-4-Amino-5-oxopentanoate + tRNA(Glu) + NADP+ (R04109, EC 1.2.1.70). Catalysed by glutamyl-tRNA reductase: FXN65_23255.
Step 3: (S)-4-Amino-5-oxopentanoate <=> 5-Aminolevulinate. 5-Aminolevulinate <=> (S)-4-Amino-5-oxopentanoate (R02272, EC 5.4.3.8). Catalysed by glutamate-1-semialdehyde 2,1-aminomutase: hemL (FXN65_03740), FXN65_27575.
Step 4: 5-Aminolevulinate <=> Porphobilinogen. 2 5-Aminolevulinate <=> Porphobilinogen + 2 H2O (R00036, EC 4.2.1.24). Catalysed by porphobilinogen synthase: hemB (FXN65_26835).
Step 5: Porphobilinogen <=> Hydroxymethylbilane. 4 Porphobilinogen + H2O <=> Hydroxymethylbilane + 4 Ammonia (R00084, EC 2.5.1.61). Catalysed by hydroxymethylbilane synthase: hemC (FXN65_26930).
Step 6: Hydroxymethylbilane <=> Uroporphyrinogen III. Hydroxymethylbilane <=> Uroporphyrinogen III + H2O (R03165, EC 4.2.1.75). Catalysed by uroporphyrinogen-III synthase: FXN65_26925.
Step 7: Uroporphyrinogen III <=> Coproporphyrinogen III. Uroporphyrinogen III <=> Coproporphyrinogen III + 4 CO2 (R03197, EC 4.1.1.37). Catalysed by uroporphyrinogen decarboxylase: hemE (FXN65_25765).
Step 8: Coproporphyrinogen III <=> Protoporphyrinogen IX. Coproporphyrinogen III + Oxygen <=> Protoporphyrinogen IX + 2 CO2 + 2 H2O (R03220, EC 1.3.3.3). Catalysed by coproporphyrinogen III oxidase: hemF (FXN65_00185). Alternatively: Coproporphyrinogen III + 2 S-Adenosyl-L-methionine <=> Protoporphyrinogen IX + 2 CO2 + 2 L-Methionine + 2 5'-Deoxyadenosine (R06895, EC 1.3.98.3). Catalysed by oxygen-independent coproporphyrinogen III oxidase: hemN (FXN65_18795).
Step 9: Protoporphyrinogen IX <=> Protoporphyrin. Protoporphyrinogen IX + 3 Acceptor <=> Protoporphyrin + 3 Reduced acceptor (R12605, EC 1.3.99.-). Catalysed by protoporphyrinogen IX oxidase: hemJ (FXN65_02755).
Step 10: Protoporphyrin <=> Heme. Protoporphyrin + Fe2+ <=> Heme + 2 H+ (R00310, EC 4.98.1.1). Catalysed by protoporphyrin/coproporphyrin ferrochelatase: FXN65_23200.

Histidine biosynthesis, PRPP => histidine (module M00026, complete in this genome):
Step 1: 5-Phospho-alpha-D-ribose 1-diphosphate <=> 1-(5-Phospho-D-ribosyl)-ATP. 1-(5-Phospho-D-ribosyl)-ATP + Diphosphate <=> ATP + 5-Phospho-alpha-D-ribose 1-diphosphate (R01071, EC 2.4.2.17). Catalysed by ATP phosphoribosyltransferase: FXN65_04815; ATP phosphoribosyltransferase regulatory subunit: FXN65_25355.
Step 2: 1-(5-Phospho-D-ribosyl)-ATP <=> Phosphoribosyl-AMP. 1-(5-Phospho-D-ribosyl)-ATP + H2O <=> Phosphoribosyl-AMP + Diphosphate (R04035, EC 3.6.1.31). Catalysed by phosphoribosyl-ATP pyrophosphohydrolase: FXN65_25930.
Step 3: Phosphoribosyl-AMP <=> 5-(5-Phospho-D-ribosylaminoformimino)-1-(5-phosphoribosyl)-imidazole-4-carboxamide. Phosphoribosyl-AMP + H2O <=> 5-(5-Phospho-D-ribosylaminoformimino)-1-(5-phosphoribosyl)-imidazole-4-carboxamide (R04037, EC 3.5.4.19). Catalysed by phosphoribosyl-AMP cyclohydrolase: hisI (FXN65_25925).
Step 4: 5-(5-Phospho-D-ribosylaminoformimino)-1-(5-phosphoribosyl)-imidazole-4-carboxamide <=> N-(5'-Phospho-D-1'-ribulosylformimino)-5-amino-1-(5''-phospho-D-ribosyl)-4-imidazolecarboxamide (R04640, EC 5.3.1.16). Catalysed by phosphoribosylformimino-5-aminoimidazole carboxamide ribotide isomerase: hisA (FXN65_26280).
Step 5: N-(5'-Phospho-D-1'-ribulosylformimino)-5-amino-1-(5''-phospho-D-ribosyl)-4-imidazolecarboxamide <=> D-erythro-1-(Imidazol-4-yl)glycerol 3-phosphate. N-(5'-Phospho-D-1'-ribulosylformimino)-5-amino-1-(5''-phospho-D-ribosyl)-4-imidazolecarboxamide + L-Glutamine <=> D-erythro-1-(Imidazol-4-yl)glycerol 3-phosphate + 1-(5'-Phosphoribosyl)-5-amino-4-imidazolecarboxamide + L-Glutamate (R04558, EC 4.3.2.10). Catalysed by imidazole glycerol-phosphate synthase subunit HisF: hisF (FXN65_26275); imidazole glycerol-phosphate synthase subunit HisH: hisH (FXN65_26290).
Step 6: D-erythro-1-(Imidazol-4-yl)glycerol 3-phosphate <=> 3-(Imidazol-4-yl)-2-oxopropyl phosphate. D-erythro-1-(Imidazol-4-yl)glycerol 3-phosphate <=> 3-(Imidazol-4-yl)-2-oxopropyl phosphate + H2O (R03457, EC 4.2.1.19). Catalysed by imidazoleglycerol-phosphate dehydratase: hisB (FXN65_26295).
Step 7: 3-(Imidazol-4-yl)-2-oxopropyl phosphate <=> L-Histidinol phosphate. L-Histidinol phosphate + 2-Oxoglutarate <=> 3-(Imidazol-4-yl)-2-oxopropyl phosphate + L-Glutamate (R03243, EC 2.6.1.9). Catalysed by histidinol-phosphate aminotransferase: FXN65_04825, FXN65_08810.
Step 8: L-Histidinol phosphate <=> L-Histidinol. L-Histidinol phosphate + H2O <=> L-Histidinol + Orthophosphate (R03013, EC 3.1.3.15). Catalysed by histidinol-phosphatase: hisN (FXN65_07930); histidinol-phosphatase: FXN65_01585, FXN65_06010.
Step 9: L-Histidinol <=> L-Histidinal. L-Histidinol + NAD+ <=> L-Histidinal + NADH + H+ (R03012, EC 1.1.1.23). Catalysed by histidinol dehydrogenase: hisD (FXN65_04820).
Step 10: L-Histidinal <=> L-Histidine. L-Histidinal + H2O + NAD+ <=> L-Histidine + NADH + H+ (R01163, EC 1.1.1.23). Catalysed by histidinol dehydrogenase: hisD.

Glycolysis (Embden-Meyerhof pathway), glucose => pyruvate (module M00001, complete in this genome):
Step 1: alpha-D-Glucose <=> alpha-D-Glucose 6-phosphate. ATP + alpha-D-Glucose <=> ADP + alpha-D-Glucose 6-phosphate (R01786, EC 2.7.1.2). Catalysed by glucokinase: FXN65_06570.
Step 2: alpha-D-Glucose 6-phosphate <=> D-Fructose 6-phosphate (R13199, EC 5.3.1.9). Catalysed by glucose-6-phosphate isomerase: FXN65_23645.
Step 3: D-Fructose 6-phosphate <=> D-Fructose 1,6-bisphosphate. ATP + D-Fructose 6-phosphate <=> ADP + D-Fructose 1,6-bisphosphate (R00756, EC 2.7.1.11). Catalysed by 6-phosphofructokinase 2: FXN65_13940.
Step 4: D-Fructose 1,6-bisphosphate <=> Glycerone phosphate + D-Glyceraldehyde 3-phosphate (R01068, EC 4.1.2.13). Catalysed by fructose-bisphosphate aldolase, class II: fba (FXN65_01790).
Step 5: Glycerone phosphate <=> D-Glyceraldehyde 3-phosphate. D-Glyceraldehyde 3-phosphate <=> Glycerone phosphate (R01015, EC 5.3.1.1). Catalysed by triosephosphate isomerase (TIM): FXN65_23765.
Step 6: D-Glyceraldehyde 3-phosphate <=> 3-Phospho-D-glyceroyl phosphate. D-Glyceraldehyde 3-phosphate + Orthophosphate + NAD+ <=> 3-Phospho-D-glyceroyl phosphate + NADH + H+ (R01061, EC 1.2.1.12). Catalysed by glyceraldehyde 3-phosphate dehydrogenase (phosphorylating): gap (FXN65_07135), FXN65_09885.
Step 7: 3-Phospho-D-glyceroyl phosphate <=> 3-Phospho-D-glycerate. ATP + 3-Phospho-D-glycerate <=> ADP + 3-Phospho-D-glyceroyl phosphate (R01512, EC 2.7.2.3). Catalysed by phosphoglycerate kinase: FXN65_01775.
Step 8: 3-Phospho-D-glycerate <=> 2-Phospho-D-glycerate. 2-Phospho-D-glycerate <=> 3-Phospho-D-glycerate (R01518, EC 5.4.2.12). Catalysed by 2,3-bisphosphoglycerate-independent phosphoglycerate mutase: FXN65_26245.
Step 9: 2-Phospho-D-glycerate <=> Phosphoenolpyruvate. 2-Phospho-D-glycerate <=> Phosphoenolpyruvate + H2O (R00658, EC 4.2.1.11). Catalysed by enolase 1/2/3: FXN65_21845.
Step 10: Phosphoenolpyruvate <=> Pyruvate. ATP + Pyruvate <=> ADP + Phosphoenolpyruvate (R00200, EC 2.7.1.40). Catalysed by pyruvate kinase: pyk (FXN65_19140), pyk (FXN65_22460).

Lysine biosynthesis, succinyl-DAP pathway, aspartate => lysine (module M00016, complete in this genome):
Step 1: L-Aspartate <=> 4-Phospho-L-aspartate. ATP + L-Aspartate <=> ADP + 4-Phospho-L-aspartate (R00480, EC 2.7.2.4). Catalysed by aspartate kinase: FXN65_20650.
Step 2: 4-Phospho-L-aspartate <=> L-Aspartate 4-semialdehyde. L-Aspartate 4-semialdehyde + Orthophosphate + NADP+ <=> 4-Phospho-L-aspartate + NADPH + H+ (R02291, EC 1.2.1.11). Catalysed by aspartate-semialdehyde dehydrogenase: asd (FXN65_09315).
Step 3: L-Aspartate 4-semialdehyde <=> (2S,4S)-4-Hydroxy-2,3,4,5-tetrahydrodipicolinate. L-Aspartate 4-semialdehyde + Pyruvate <=> (2S,4S)-4-Hydroxy-2,3,4,5-tetrahydrodipicolinate + H2O (R10147, EC 4.3.3.7). Catalysed by 4-hydroxy-tetrahydrodipicolinate synthase: dapA (FXN65_19460), FXN65_21330.
Step 4: (2S,4S)-4-Hydroxy-2,3,4,5-tetrahydrodipicolinate <=> 2,3,4,5-Tetrahydrodipicolinate. 2,3,4,5-Tetrahydrodipicolinate + NAD+ + H2O <=> (2S,4S)-4-Hydroxy-2,3,4,5-tetrahydrodipicolinate + NADH + H+ (R04198, EC 1.17.1.8). Catalysed by 4-hydroxy-tetrahydrodipicolinate reductase: dapB (FXN65_23820). Alternatively: 2,3,4,5-Tetrahydrodipicolinate + NADP+ + H2O <=> (2S,4S)-4-Hydroxy-2,3,4,5-tetrahydrodipicolinate + NADPH + H+ (R04199, EC 1.17.1.8). Catalysed by 4-hydroxy-tetrahydrodipicolinate reductase: dapB.
Step 5: 2,3,4,5-Tetrahydrodipicolinate <=> N-Succinyl-2-L-amino-6-oxoheptanedioate. Succinyl-CoA + 2,3,4,5-Tetrahydrodipicolinate + H2O <=> CoA + N-Succinyl-2-L-amino-6-oxoheptanedioate (R04365, EC 2.3.1.117). Catalysed by 2,3,4,5-tetrahydropyridine-2,6-dicarboxylate N-succinyltransferase: dapD (FXN65_21975).
Step 6: N-Succinyl-2-L-amino-6-oxoheptanedioate <=> N-Succinyl-LL-2,6-diaminoheptanedioate. N-Succinyl-LL-2,6-diaminoheptanedioate + 2-Oxoglutarate <=> N-Succinyl-2-L-amino-6-oxoheptanedioate + L-Glutamate (R04475, EC 2.6.1.17). Catalysed by acetylornithine/N-succinyldiaminopimelate aminotransferase: FXN65_02345; N-succinyldiaminopimelate aminotransferase: dapC (FXN65_21960).
Step 7: N-Succinyl-LL-2,6-diaminoheptanedioate <=> LL-2,6-Diaminoheptanedioate. N-Succinyl-LL-2,6-diaminoheptanedioate + H2O <=> Succinate + LL-2,6-Diaminoheptanedioate (R02734, EC 3.5.1.18). Catalysed by succinyl-diaminopimelate desuccinylase: dapE (FXN65_22005).
Step 8: LL-2,6-Diaminoheptanedioate <=> meso-2,6-Diaminoheptanedioate (R02735, EC 5.1.1.7). Catalysed by diaminopimelate epimerase: dapF (FXN65_12885), dapF (FXN65_26995).
Step 9: meso-2,6-Diaminoheptanedioate <=> L-Lysine. meso-2,6-Diaminoheptanedioate <=> L-Lysine + CO2 (R00451, EC 4.1.1.20). Catalysed by diaminopimelate decarboxylase: lysA (FXN65_05860), lysA (FXN65_26990).

Methionine biosynthesis, aspartate => homoserine => methionine (module M00017, complete in this genome):
Step 1: L-Aspartate <=> 4-Phospho-L-aspartate. Reaction R00480 (FXN65_20650), as in step 1 of module M00016.
Step 2: 4-Phospho-L-aspartate <=> L-Aspartate 4-semialdehyde. Reaction R02291 (asd), as in step 2 of module M00016.
Step 3: L-Aspartate 4-semialdehyde <=> L-Homoserine. L-Homoserine + NAD+ <=> L-Aspartate 4-semialdehyde + NADH + H+ (R01773, EC 1.1.1.3). Catalysed by homoserine dehydrogenase: FXN65_22335. Alternatively: L-Homoserine + NADP+ <=> L-Aspartate 4-semialdehyde + NADPH + H+ (R01775, EC 1.1.1.3). Catalysed by homoserine dehydrogenase: FXN65_22335.
Step 4: L-Homoserine <=> O-Succinyl-L-homoserine. Succinyl-CoA + L-Homoserine <=> CoA + O-Succinyl-L-homoserine (R01777, EC 2.3.1.46). Catalysed by homoserine O-acetyltransferase/O-succinyltransferase: FXN65_01390.
Step 5: O-Succinyl-L-homoserine <=> L-Cystathionine. O-Succinyl-L-homoserine + L-Cysteine <=> L-Cystathionine + Succinate (R03260, EC 2.5.1.48). Catalysed by cystathionine gamma-synthase: FXN65_00965.
Step 6: From the product of step 3: L-Homoserine <=> O-Phospho-L-homoserine. ATP + L-Homoserine <=> ADP + O-Phospho-L-homoserine (R01771, EC 2.7.1.39). Catalysed by phosphoserine / homoserine phosphotransferase: thrH (FXN65_16560); homoserine kinase type II: FXN65_00430.
Step 7: O-Phospho-L-homoserine <=> L-Cystathionine. Reaction R13363. No gene is listed for this step.
Step 8: L-Cystathionine <=> L-Homocysteine. L-Cystathionine + H2O <=> L-Homocysteine + Ammonia + Pyruvate (R01286, EC 4.4.1.13). Catalysed by cysteine-S-conjugate beta-lyase: metC (FXN65_19480).
Step 9: L-Homocysteine <=> L-Methionine. 5-Methyltetrahydrofolate + L-Homocysteine <=> Tetrahydrofolate + L-Methionine (R00946, EC 2.1.1.13). Catalysed by 5-methyltetrahydrofolate--homocysteine methyltransferase: metH (FXN65_17825). Alternatively: 5-Methyltetrahydropteroyltri-L-glutamate + L-Homocysteine <=> Tetrahydropteroyltri-L-glutamate + L-Methionine (R04405, EC 2.1.1.14). Catalysed by 5-methyltetrahydropteroyltriglutamate--homocysteine methyltransferase: metE (FXN65_21020).

Cobalamin biosynthesis, cobyrinate a,c-diamide => cobalamin (module M00122, complete in this genome):
Step 1: Cob(II)yrinate a,c diamide <=> Adenosyl cobyrinate a,c diamide. 2 ATP + 2 Cob(II)yrinate a,c diamide + [Reduced NADPH---hemoprotein reductase] <=> 2 Triphosphate + 2 Adenosyl cobyrinate a,c diamide + [Oxidized NADPH---hemoprotein reductase] (R12184, EC 2.5.1.17). Catalysed by cob(I)alamin adenosyltransferase: FXN65_05075; cob(I)alamin adenosyltransferase: cobO (FXN65_19570).
Step 2: Adenosyl cobyrinate a,c diamide <=> Adenosyl cobyrinate hexaamide. Adenosyl cobyrinate a,c diamide + 4 L-Glutamine + 4 ATP + 4 H2O <=> Adenosyl cobyrinate hexaamide + 4 L-Glutamate + 4 Orthophosphate + 4 ADP (R05225, EC 6.3.5.10). Catalysed by adenosylcobyric acid synthase: FXN65_19545.
Step 3: Adenosyl cobyrinate hexaamide <=> Adenosyl cobinamide. ATP + Adenosyl cobyrinate hexaamide + (R)-1-Aminopropan-2-ol <=> ADP + Orthophosphate + Adenosyl cobinamide (R07302, EC 6.3.1.10). Catalysed by cobalamin biosynthesis protein CobC: FXN65_19550; adenosylcobinamide-phosphate synthase: FXN65_19555.
Step 4: Adenosyl cobinamide <=> Adenosyl cobinamide phosphate. Adenosyl cobinamide + ATP <=> Adenosyl cobinamide phosphate + ADP (R05221, EC 2.7.1.156). Catalysed by adenosylcobinamide kinase / adenosylcobinamide-phosphate guanylyltransferase: cobU (FXN65_19540). Alternatively: Adenosyl cobinamide + GTP <=> Adenosyl cobinamide phosphate + GDP (R06558, EC 2.7.1.156). Catalysed by adenosylcobinamide kinase / adenosylcobinamide-phosphate guanylyltransferase: cobU.
Alternative to steps 3-4: Adenosyl cobyrinate hexaamide <=> Adenosyl cobinamide phosphate. Adenosyl cobyrinate hexaamide + D-1-Aminopropan-2-ol O-phosphate + ATP <=> Adenosyl cobinamide phosphate + ADP + Orthophosphate (R06529, EC 6.3.1.10). Catalysed by cobalamin biosynthesis protein CobC: FXN65_19550; adenosylcobinamide-phosphate synthase: FXN65_19555.
Step 5: Adenosyl cobinamide phosphate <=> Adenosine-GDP-cobinamide. Adenosyl cobinamide phosphate + GTP <=> Adenosine-GDP-cobinamide + Diphosphate (R05222, EC 2.7.7.62). Catalysed by adenosylcobinamide kinase / adenosylcobinamide-phosphate guanylyltransferase: cobU.
Step 6: New starting compound: Dimethylbenzimidazole <=> N1-(5-Phospho-alpha-D-ribosyl)-5,6-dimethylbenzimidazole. Nicotinate D-ribonucleotide + Dimethylbenzimidazole <=> Nicotinate + N1-(5-Phospho-alpha-D-ribosyl)-5,6-dimethylbenzimidazole + H+ (R04148, EC 2.4.2.21). Catalysed by nicotinate-nucleotide--dimethylbenzimidazole phosphoribosyltransferase: cobT (FXN65_19535).
Step 7: N1-(5-Phospho-alpha-D-ribosyl)-5,6-dimethylbenzimidazole <=> alpha-Ribazole. N1-(5-Phospho-alpha-D-ribosyl)-5,6-dimethylbenzimidazole + H2O <=> alpha-Ribazole + Orthophosphate (R04594, EC 3.1.3.73). Catalysed by alpha-ribazole phosphatase: FXN65_19530.
Step 8: Adenosine-GDP-cobinamide + alpha-Ribazole <=> Cobamide coenzyme. Cobamide coenzyme + GMP <=> Adenosine-GDP-cobinamide + alpha-Ribazole (R05223, EC 2.7.8.26). Catalysed by adenosylcobinamide-GDP ribazoletransferase: FXN65_19525.

Pimeloyl-ACP biosynthesis, BioC-BioH pathway, malonyl-ACP => pimeloyl-ACP (module M00572, complete in this genome):
Step 1: Malonyl-[acyl-carrier protein] <=> Malonyl-[acp] methyl ester. S-Adenosyl-L-methionine + Malonyl-[acyl-carrier protein] <=> S-Adenosyl-L-homocysteine + Malonyl-[acp] methyl ester (R09543, EC 2.1.1.197). Catalysed by malonyl-CoA O-methyltransferase: bioC (FXN65_02290).
Step 2: Malonyl-[acp] methyl ester <=> 3-Ketoglutaryl-[acp] methyl ester. Malonyl-[acp] methyl ester + Malonyl-[acyl-carrier protein] <=> 3-Ketoglutaryl-[acp] methyl ester + CO2 + Acyl-carrier protein (R10115, EC 2.3.1.179, 2.3.1.41). Catalysed by 3-oxoacyl-[acyl-carrier-protein] synthase I: fabB; 3-oxoacyl-[acyl-carrier-protein] synthase II: fabF.
Step 3: 3-Ketoglutaryl-[acp] methyl ester <=> 3-Hydroxyglutaryl-[acp] methyl ester. 3-Ketoglutaryl-[acp] methyl ester + NADPH + H+ <=> 3-Hydroxyglutaryl-[acp] methyl ester + NADP+ (R10116, EC 1.1.1.100). Catalysed by 3-oxoacyl-[acyl-carrier protein] reductase: FXN65_06715, FXN65_07555, FXN65_09000, FXN65_11985, FXN65_12795, fabG, FXN65_22710, FXN65_24620.
Step 4: 3-Hydroxyglutaryl-[acp] methyl ester <=> Enoylglutaryl-[acp] methyl ester. 3-Hydroxyglutaryl-[acp] methyl ester <=> Enoylglutaryl-[acp] methyl ester + H2O (R10117, EC 4.2.1.59). Catalysed by 3-hydroxyacyl-[acyl-carrier-protein] dehydratase: fabZ.
Step 5: Enoylglutaryl-[acp] methyl ester <=> Glutaryl-[acp] methyl ester. Enoylglutaryl-[acp] methyl ester + NADPH + H+ <=> Glutaryl-[acp] methyl ester + NADP+ (R10118, EC 1.3.1.10). Catalysed by enoyl-[acyl-carrier protein] reductase I: FXN65_18000.
Step 6: Glutaryl-[acp] methyl ester <=> 3-Ketopimeloyl-[acp] methyl ester. Glutaryl-[acp] methyl ester + Malonyl-[acyl-carrier protein] <=> 3-Ketopimeloyl-[acp] methyl ester + CO2 + Acyl-carrier protein (R10119, EC 2.3.1.179, 2.3.1.41). Catalysed by 3-oxoacyl-[acyl-carrier-protein] synthase I: fabB; 3-oxoacyl-[acyl-carrier-protein] synthase II: fabF.
Step 7: 3-Ketopimeloyl-[acp] methyl ester <=> 3-Hydroxypimeloyl-[acp] methyl ester. 3-Ketopimeloyl-[acp] methyl ester + NADPH + H+ <=> 3-Hydroxypimeloyl-[acp] methyl ester + NADP+ (R10120, EC 1.1.1.100). Catalysed by 3-oxoacyl-[acyl-carrier protein] reductase: FXN65_06715, FXN65_07555, FXN65_09000, FXN65_11985, FXN65_12795, fabG, FXN65_22710, FXN65_24620.
Step 8: 3-Hydroxypimeloyl-[acp] methyl ester <=> Enoylpimeloyl-[acp] methyl ester. 3-Hydroxypimeloyl-[acp] methyl ester <=> Enoylpimeloyl-[acp] methyl ester + H2O (R10121, EC 4.2.1.59). Catalysed by 3-hydroxyacyl-[acyl-carrier-protein] dehydratase: fabZ.
Step 9: Enoylpimeloyl-[acp] methyl ester <=> Pimeloyl-[acyl-carrier protein] methyl ester. Enoylpimeloyl-[acp] methyl ester + NADPH + H+ <=> Pimeloyl-[acyl-carrier protein] methyl ester + NADP+ (R10122, EC 1.3.1.10). Catalysed by enoyl-[acyl-carrier protein] reductase I: FXN65_18000.
Step 10: Pimeloyl-[acyl-carrier protein] methyl ester <=> Pimeloyl-[acyl-carrier protein]. Pimeloyl-[acyl-carrier protein] methyl ester + H2O <=> Pimeloyl-[acyl-carrier protein] + Methanol (R09725, EC 3.1.1.85). Catalysed by pimeloyl-[acyl-carrier protein] methyl ester esterase: FXN65_02285.

Methylcitrate cycle (module M00982, complete in this genome):
Step 1: Oxaloacetate + Propanoyl-CoA <=> 2-Methylcitrate. 2-Methylcitrate + CoA <=> Propanoyl-CoA + Oxaloacetate + H2O (R00931, EC 2.3.3.5). Catalysed by 2-methylcitrate synthase: prpC.
Step 2: 2-Methylcitrate <=> 2-Methyl-trans-aconitate. 2-Methylcitrate <=> 2-Methyl-trans-aconitate + H2O (R11263, EC 4.2.1.117). Catalysed by 2-methylcitrate dehydratase (2-methyl-trans-aconitate forming): acnD (FXN65_18225).
Step 3: 2-Methyl-trans-aconitate <=> (Z)-But-2-ene-1,2,3-tricarboxylate (R11264, EC 5.3.3.-). Catalysed by 2-methylaconitate isomerase: prpF (FXN65_18220).
Alternative to steps 2-3: 2-Methylcitrate <=> (Z)-But-2-ene-1,2,3-tricarboxylate. 2-Methylcitrate <=> (Z)-But-2-ene-1,2,3-tricarboxylate + H2O (R04424, EC 4.2.1.79). Catalysed by 2-methylcitrate dehydratase: prpD (FXN65_16175).
Step 4: (Z)-But-2-ene-1,2,3-tricarboxylate <=> (2S,3R)-3-Hydroxybutane-1,2,3-tricarboxylate. (2S,3R)-3-Hydroxybutane-1,2,3-tricarboxylate <=> (Z)-But-2-ene-1,2,3-tricarboxylate + H2O (R04425, EC 4.2.1.99). Catalysed by aconitate hydratase 2 / 2-methylisocitrate dehydratase: acnB; aconitate hydratase A / 2-methylisocitrate dehydratase: acnA.
Step 5: (2S,3R)-3-Hydroxybutane-1,2,3-tricarboxylate <=> Succinate. (2S,3R)-3-Hydroxybutane-1,2,3-tricarboxylate <=> Pyruvate + Succinate (R00409, EC 4.1.3.30). Catalysed by isocitrate/methylisocitrate lyase: FXN65_13445, FXN65_15685; methylisocitrate lyase: prpB (FXN65_18235).
Step 6: Succinate <=> Fumarate. Reaction R02164 (FXN65_10065, FXN65_10070, sdhC, sdhD), as in step 8 of module M00009.
Step 7: Fumarate <=> (S)-Malate. Reaction R01082 (FXN65_22485, FXN65_06235), as in step 9 of module M00009.
Step 8: (S)-Malate <=> Oxaloacetate. Reaction R00342 (FXN65_11055), as in step 10 of module M00009. Alternatively: Reaction R00361 (FXN65_12125, mqo), as in step 10 of module M00009.

Riboflavin biosynthesis, plants and bacteria, GTP => riboflavin/FMN/FAD (module M00125, complete in this genome):
Step 1: GTP <=> 2,5-Diamino-6-(5-phospho-D-ribosylamino)pyrimidin-4(3H)-one. GTP + 4 H2O <=> Formate + 2,5-Diamino-6-(5-phospho-D-ribosylamino)pyrimidin-4(3H)-one + 2 Orthophosphate (R00425, EC 3.5.4.25). Catalysed by GTP cyclohydrolase II: ribA (FXN65_03290); 3,4-dihydroxy 2-butanone 4-phosphate synthase / GTP cyclohydrolase II: ribB (FXN65_03255), ribB (FXN65_05755).
Step 2: 2,5-Diamino-6-(5-phospho-D-ribosylamino)pyrimidin-4(3H)-one <=> 5-Amino-6-(5'-phosphoribosylamino)uracil. 2,5-Diamino-6-(5-phospho-D-ribosylamino)pyrimidin-4(3H)-one + H2O <=> 5-Amino-6-(5'-phosphoribosylamino)uracil + Ammonia (R03459, EC 3.5.4.26). Catalysed by diaminohydroxyphosphoribosylaminopyrimidine deaminase / 5-amino-6-(5-phosphoribosylamino)uracil reductase: ribD (FXN65_03245).
Step 3: 5-Amino-6-(5'-phosphoribosylamino)uracil <=> 5-Amino-6-(5'-phospho-D-ribitylamino)uracil. 5-Amino-6-(5'-phospho-D-ribitylamino)uracil + NADP+ <=> 5-Amino-6-(5'-phosphoribosylamino)uracil + NADPH + H+ (R03458, EC 1.1.1.193). Catalysed by diaminohydroxyphosphoribosylaminopyrimidine deaminase / 5-amino-6-(5-phosphoribosylamino)uracil reductase: ribD.
Step 4: 5-Amino-6-(5'-phospho-D-ribitylamino)uracil <=> 5-Amino-6-(1-D-ribitylamino)uracil. 5-Amino-6-(5'-phospho-D-ribitylamino)uracil + H2O <=> 5-Amino-6-(1-D-ribitylamino)uracil + Orthophosphate (R07280, EC 3.1.3.104). Catalysed by FMN hydrolase / 5-amino-6-(5-phospho-D-ribitylamino)uracil phosphatase: FXN65_27010.
Step 5: New starting compound: D-Ribulose 5-phosphate <=> L-3,4-Dihydroxybutan-2-one 4-phosphate. D-Ribulose 5-phosphate <=> L-3,4-Dihydroxybutan-2-one 4-phosphate + Formate (R07281, EC 4.1.99.12). Catalysed by 3,4-dihydroxy 2-butanone 4-phosphate synthase: ribB (FXN65_20260); 3,4-dihydroxy 2-butanone 4-phosphate synthase / GTP cyclohydrolase II: ribB.
Step 6: 5-Amino-6-(1-D-ribitylamino)uracil + L-3,4-Dihydroxybutan-2-one 4-phosphate <=> 6,7-Dimethyl-8-(D-ribityl)lumazine. 5-Amino-6-(1-D-ribitylamino)uracil + L-3,4-Dihydroxybutan-2-one 4-phosphate <=> 6,7-Dimethyl-8-(D-ribityl)lumazine + 2 H2O + Orthophosphate (R04457, EC 2.5.1.78). Catalysed by 6,7-dimethyl-8-ribityllumazine synthase: ribE (FXN65_03260).
Step 7: 6,7-Dimethyl-8-(D-ribityl)lumazine <=> Riboflavin. 2 6,7-Dimethyl-8-(D-ribityl)lumazine <=> Riboflavin + 5-Amino-6-(1-D-ribitylamino)uracil (R00066, EC 2.5.1.9). Catalysed by riboflavin synthase: FXN65_03250.
Step 8: Riboflavin <=> FMN. ATP + Riboflavin <=> ADP + FMN (R00549, EC 2.7.1.26). Catalysed by riboflavin kinase / FMN adenylyltransferase: ribF (FXN65_04255).
Step 9: FMN <=> FAD. ATP + FMN <=> Diphosphate + FAD (R00161, EC 2.7.7.2). Catalysed by riboflavin kinase / FMN adenylyltransferase: ribF.

Methionine salvage pathway (module M00034, complete in this genome):
Step 1: L-Methionine <=> S-Adenosyl-L-methionine. Orthophosphate + Diphosphate + S-Adenosyl-L-methionine <=> ATP + L-Methionine + H2O (R00177, EC 2.5.1.6). Catalysed by S-adenosylmethionine synthetase: FXN65_01745.
Step 2: S-Adenosyl-L-methionine <=> S-Adenosylmethioninamine. S-Adenosyl-L-methionine + H+ <=> S-Adenosylmethioninamine + CO2 (R00178, EC 4.1.1.50). Catalysed by S-adenosylmethionine decarboxylase: speD (FXN65_02715).
Step 3: S-Adenosylmethioninamine <=> 5'-Methylthioadenosine. S-Adenosylmethioninamine + Putrescine <=> 5'-Methylthioadenosine + Spermidine (R01920, EC 2.5.1.16). Catalysed by spermidine synthase: speE (FXN65_18260).
Step 4: 5'-Methylthioadenosine <=> 5-Methylthio-D-ribose. Reaction R01401. No gene is listed for this step.
Step 5: 5-Methylthio-D-ribose <=> S-Methyl-5-thio-D-ribose 1-phosphate. Reaction R04143. No gene is listed for this step.
Alternative to steps 4-5: 5'-Methylthioadenosine <=> S-Methyl-5-thio-D-ribose 1-phosphate. 5'-Methylthioadenosine + Orthophosphate <=> Adenine + S-Methyl-5-thio-D-ribose 1-phosphate (R01402, EC 2.4.2.28). Catalysed by purine-nucleoside/S-methyl-5'-thioadenosine phosphorylase / adenosine deaminase: pgeF (FXN65_04355).
Step 6: S-Methyl-5-thio-D-ribose 1-phosphate <=> S-Methyl-5-thio-D-ribulose 1-phosphate (R04420, EC 5.3.1.23). Catalysed by methylthioribose-1-phosphate isomerase: mtnA (FXN65_08790).
Step 7: S-Methyl-5-thio-D-ribulose 1-phosphate <=> 2,3-Diketo-5-methylthiopentyl-1-phosphate. S-Methyl-5-thio-D-ribulose 1-phosphate <=> 2,3-Diketo-5-methylthiopentyl-1-phosphate + H2O (R07392, EC 4.2.1.109). Catalysed by methylthioribulose-1-phosphate dehydratase: FXN65_18290.
Step 8: 2,3-Diketo-5-methylthiopentyl-1-phosphate <=> 2-Hydroxy-3-keto-5-methylthiopentenyl-1-phosphate. Reaction R07393. No gene is listed for this step.
Step 9: 2-Hydroxy-3-keto-5-methylthiopentenyl-1-phosphate <=> 1,2-Dihydroxy-5-(methylthio)pent-1-en-3-one. Reaction R07394. No gene is listed for this step.
Alternative to steps 8-9: 2,3-Diketo-5-methylthiopentyl-1-phosphate <=> 1,2-Dihydroxy-5-(methylthio)pent-1-en-3-one. 2,3-Diketo-5-methylthiopentyl-1-phosphate + H2O <=> 1,2-Dihydroxy-5-(methylthio)pent-1-en-3-one + Orthophosphate (R07395, EC 3.1.3.77). Catalysed by enolase-phosphatase E1: mtnC (FXN65_18280).
Step 10: 1,2-Dihydroxy-5-(methylthio)pent-1-en-3-one <=> 4-Methylthio-2-oxobutanoic acid. 1,2-Dihydroxy-5-(methylthio)pent-1-en-3-one + Oxygen <=> 4-Methylthio-2-oxobutanoic acid + Formate (R07364, EC 1.13.11.54). Catalysed by 1,2-dihydroxy-3-keto-5-methylthiopentene dioxygenase: FXN65_18285.
Step 11: 4-Methylthio-2-oxobutanoic acid <=> L-Methionine. 4-Methylthio-2-oxobutanoic acid + L-Glutamate <=> L-Methionine + 2-Oxoglutarate (R07396, EC 2.6.1.57). Catalysed by aromatic-amino-acid transaminase: FXN65_09180.

Leucine degradation, leucine => acetoacetate + acetyl-CoA (module M00036, complete in this genome):
Step 1: L-Leucine <=> 4-Methyl-2-oxopentanoate. L-Leucine + 2-Oxoglutarate <=> 4-Methyl-2-oxopentanoate + L-Glutamate (R01090, EC 2.6.1.42). Catalysed by branched-chain amino acid aminotransferase: FXN65_25665.
Step 2: 4-Methyl-2-oxopentanoate + Enzyme N6-(lipoyl)lysine => [Dihydrolipoyllysine-residue (2-methylpropanoyl)transferase] S-(3-methylbutanoyl)dihydrolipoyllysine. 4-Methyl-2-oxopentanoate + Thiamin diphosphate <=> 3-Methyl-1-hydroxybutyl-ThPP + CO2 (R07601, EC 1.2.4.4). Catalysed by 2-oxoisovalerate dehydrogenase E1 component subunit alpha: pdhA (FXN65_22805); 2-oxoisovalerate dehydrogenase E1 component subunit beta: FXN65_22800. Then: 3-Methyl-1-hydroxybutyl-ThPP + Enzyme N6-(lipoyl)lysine <=> [Dihydrolipoyllysine-residue (2-methylpropanoyl)transferase] S-(3-methylbutanoyl)dihydrolipoyllysine + Thiamin diphosphate (R07602, EC 1.2.4.4). Catalysed by 2-oxoisovalerate dehydrogenase E1 component subunit alpha: pdhA; 2-oxoisovalerate dehydrogenase E1 component subunit beta: FXN65_22800.
